One subsystem of AGORA2 Streptococcus agalactiae STIR CD 22, a genome-scale metabolic model of Streptococcus agalactiae STIR CD 22, version 2.01: 17 reactions and 34 genes.

1. Deoxyribokinase, EC 2.7.1.15
   ATP + 2-deoxy-D-ribose => 2-deoxy-D-ribose 5-phosphate(2-) + ADP + H+  (cytosol)
   Genes: WP_000065857.1 or SAG0126_RS117305

2. 2-Deoxy-D-ribose-5-phosphate acetaldehyde-lyase, EC 4.1.2.4
   2-deoxy-D-ribose 5-phosphate(2-) <=> Acetaldehyde + Glyceraldehyde 3-phosphate  (cytosol)
   Genes: SAG0126_RS115205

3. 2-dehydro-3-deoxy-D-gluconate-6-phosphate, EC 4.1.2.14
   2-Dehydro-3-deoxy-D-gluconate 6-phosphate <=> Glyceraldehyde 3-phosphate + Pyruvate  (cytosol)
   Genes: 1154850.3.518_1.peg

4. Transaldolase, EC 2.2.1.2
   Glyceraldehyde 3-phosphate + Sedoheptulose 7-phosphate <=> D-Erythrose 4-phosphate + D-Fructose 6-phosphate  (cytosol)
   Genes: 1154850.3.1021_41.peg or 1154850.3.947_41.peg

5. Sedoheptulose 1,7-bisphosphate D-glyceraldehyde-3-phosphate-lyase, EC 4.1.2.13
   Sedoheptulose 1,7-bisphosphate <=> Dihydroxyacetone phosphate + D-Erythrose 4-phosphate  (cytosol)
   Genes: SAG0126_RS117345

6. Transketolase, EC 2.2.1.1
   D-Erythrose 4-phosphate + D-xylulose 5-phosphate(2-) <=> D-Fructose 6-phosphate + Glyceraldehyde 3-phosphate  (cytosol)
   Genes: 1154850.3.1022_42.peg or 1154850.3.1472_42.peg or 1154850.3.1823_44.peg or 1154850.3.1824_43.peg

7. Transketolase, EC 2.2.1.1
   alpha-D-Ribose 5-phosphate + D-xylulose 5-phosphate(2-) <=> Glyceraldehyde 3-phosphate + Sedoheptulose 7-phosphate  (cytosol)
   Genes: 1154850.3.1022_42.peg or 1154850.3.1472_42.peg or 1154850.3.1823_44.peg or 1154850.3.1824_43.peg

8. ATPSedoheptulose 7-phosphate 1-phosphotransferase, EC 2.7.1.11
   ATP + Sedoheptulose 7-phosphate => ADP + H+ + Sedoheptulose 1,7-bisphosphate  (cytosol)
   Genes: SAG0126_RS118365 or SAG0126_RS117000

9. 2-Deoxy-D-Ribose 1-Phosphate 1, 5-Phosphomutase Ec:5.4.2.7
   2-Deoxy-D-ribose 1-phosphate <=> 2-deoxy-D-ribose 5-phosphate(2-)  (cytosol)
   Genes: WP_000385651.1 or SAG0126_RS118490 or SAG0126_RS115210 or WP_000077178.1 or SAG0126_RS111650 or WP_000385649.1 or SAG0126_RS118070 or WP_000077209.1

10. ATP:Sedoheptulose 1-Phosphotransferase, EC 2.7.1.3
   Sedoheptulose + ATP <=> Sedoheptulose 1-phosphate + ADP + H+  (cytosol)
   Genes: SAG0126_RS118410

11. Phosphopentomutase, EC 5.4.2.-, 5.4.2.2, 5.4.2.7
   alpha-D-Ribose 1-phosphate <=> alpha-D-Ribose 5-phosphate  (cytosol)
   Genes: SAG0126_RS111650 or WP_000385651.1 or WP_000077178.1 or SAG0126_RS115210 or SAG0126_RS118490 or WP_000077209.1 or SAG0126_RS118070 or WP_000385649.1

12. Phosphoribosylpyrophosphate Synthetase, EC 2.7.6.1
   ATP + alpha-D-Ribose 5-phosphate <=> AMP + H+ + 5-Phospho-alpha-D-ribose 1-diphosphate  (cytosol)
   Genes: SAG0126_RS116490 or SAG0126_RS117750

13. Ribokinase, EC 2.7.1.15
   ATP + D-ribose => ADP + H+ + alpha-D-Ribose 5-phosphate  (cytosol)
   Genes: WP_000065857.1 or SAG0126_RS117305

14. D-Ribulokinase, EC 2.7.1.47
   ATP + D-ribulose => ADP + H+ + D-ribulose 5-phosphate(2-)  (cytosol)
   Genes: WP_000280417.1 or SAG0126_RS114080

15. Ribulose 5-Phosphate 3-Epimerase, EC 5.1.3.1
   D-ribulose 5-phosphate(2-) <=> D-xylulose 5-phosphate(2-)  (cytosol)
   Genes: (SAG0126_RS116755 or SAG0126_RS116555 or WP_000106178.1) or (WP_000139154.1 or SAG0126_RS117985)

16. D-Xylulose 5-phosphate D-glyceraldehyde-3-phosphate-lyase, EC 4.1.2.22
   phosphate + D-xylulose 5-phosphate(2-) => Acetyl phosphate + Glyceraldehyde 3-phosphate + H2O  (cytosol)
   Genes: SAG0126_RS116865 or WP_001288416.1

17. Xylulokinase, EC 2.7.1.17
   ATP + D-xylulose => ADP + H+ + D-xylulose 5-phosphate(2-)  (cytosol)
   Genes: SAG0126_RS116885

Subsystem: Pentose phosphate pathway